One subsystem of Path2Models BMID000000140929, a genome-scale metabolic model of Desulfotomaculum reducens (strain MI-1): 2 reactions and 3 genes.
The model assigns no subsystems; reactions are grouped by the KEGG pathway of their KEGG reaction, so a group may be only a fragment of its pathway. Arrows are two-way because the pipeline did not curate directions.

1. L-tyrosine:2-oxoglutarate aminotransferase, EC 2.6.1.1, 2.6.1.5, 2.6.1.57, 2.6.1.9
   2-oxoglutarate + L-tyrosine zwitterion ⇌ 3-(4-hydroxyphenyl)pyruvate + L-glutamate  (intracellular)
   Genes: Dred_1148 or Dred_1696 or Dred_2354

2. L-Tyrosine:oxygen oxidoreductase (deaminating), EC 1.4.3.2
   H(+) + H2O + dioxygen + L-tyrosine zwitterion ⇌ H(+) + NH4(+) + 3-(4-hydroxyphenyl)pyruvate + hydrogen peroxide  (intracellular)
   Genes: Dred_1148 or Dred_1696 or Dred_2354

Subsystem: Isoquinoline alkaloid biosynthesis